Path2Models BMID000000141891: Chloroalkane and chloroalkene degradation
Organism: Rhizobium leguminosarum bv. trifolii (strain WSM1325)
13 reactions and 25 genes.
The model assigns no subsystems; reactions are grouped by the KEGG pathway of their KEGG reaction, so a group may be only a fragment of its pathway. Arrows are two-way because the pipeline did not curate directions.

- 2 H(+) + reduced ferredoxin + H2O + ATP + acetylene ⇌ oxidized ferredoxin + ADP + phosphate + ethene in the intracellular. reduced ferredoxin:acetylene oxidoreductase (ATP-hydrolysing) (EC 1.18.6.1), encoded by Rleg_4930 or Rleg_4931 or Rleg_4932.
- H2O + (E)-1,3-dichloropropene ⇌ H(+) + Cl(-) + 3-chloroprop-2-en-1-ol in the intracellular. trans-1,3-Dichloropropene chlorohydrolase (EC 3.8.1.5), encoded by Rleg_6597.
- H(+) + NADH(2-) + trans-3-Chloroallyl aldehyde ⇌ 3-chloroprop-2-en-1-ol + NAD(+) in the intracellular. trans-3-Chloro-2-propene-1-ol:NAD+ oxidoreductase (EC 1.1.1.1), encoded by Rleg_0950 or Rleg_2355 or Rleg_4830.
- H(+) + NADH(2-) + cis-3-Chloroallyl aldehyde ⇌ cis-3-chloroprop-2-en-1-ol + NAD(+) in the intracellular. cis-3-chloro-2-propene-1-ol:NAD+ oxidoreductase (EC 1.1.1.1), encoded by Rleg_0950 or Rleg_2355 or Rleg_4830.
- H2O + (Z)-1,3-dichloropropene ⇌ H(+) + Cl(-) + cis-3-chloroprop-2-en-1-ol in the intracellular. cis-1,3-Dichloropropene chlorohydrolase (EC 3.8.1.5), encoded by Rleg_6597.
- H(+) + glycolate + Cl(-) ⇌ chloroacetate + H2O in the intracellular. Chloroacetic acid halidohydrolase (EC 3.8.1.10, 3.8.1.2, 3.8.1.3, 3.8.1.9), encoded by Rleg_5106 or Rleg_0706 or Rleg_5015 or MetaCyc_GHX2_5804_MONOMER or MetaCyc_GHX2_5077_MONOMER.
- 2 H(+) + NADH(2-) + chloroacetate ⇌ chloroacetaldehyde + H2O + NAD(+) in the intracellular. Chloroacetaldehyde:NAD+ oxidoreductase (EC 1.2.1.-, 1.2.1.3), encoded by Rleg_0442 or Rleg_2281 or Rleg_3171 or Rleg_3801 or Rleg_4113 or Rleg_5026 or Rleg_6546.
- H2O + formaldehyde + NAD(+) ⇌ 2 H(+) + NADH(2-) + formate in the intracellular. Formaldehyde:NAD+ oxidoreductase (EC 1.2.1.22, 1.2.1.24, 1.2.1.3, 1.2.1.32, 1.2.1.46, 1.5.1.12), encoded by Rleg_6435 or MetaCyc_GHX2_7157_MONOMER.
- 5 H(+) + 2 formate + 3 Cl(-) + NAD(+) ⇌ H(+) + NADH(2-) + trichloroethene + 2 H2O + dioxygen in the intracellular. toluene dioxygenase (EC 1.14.12.11), encoded by Rleg_1138 or Rleg_7184 or Rleg_7185.
- 4 H(+) + 3 Cl(-) + glyoxylate + NAD(+) ⇌ H(+) + NADH(2-) + trichloroethene + H2O + dioxygen in the intracellular. toluene dioxygenase (EC 1.14.12.11), encoded by Rleg_1138 or Rleg_7184 or Rleg_7185.
- H2O + 1,2-dichloroethane ⇌ H(+) + 2-chloroethanol + Cl(-) in the intracellular. 1,2-Dichloroethane halidohydrolase (EC 3.8.1.5), encoded by Rleg_6597 or MetaCyc_GHX2_5496_MONOMER.
- H2O + trans-3-Chloroallyl aldehyde ⇌ 2 H(+) + 3-chloroacrylate in the intracellular. R05237 (EC 1.2.1.3), encoded by Rleg_0442 or Rleg_2281 or Rleg_3171 or Rleg_3801 or Rleg_4113 or Rleg_5026 or Rleg_6546.
- H2O + cis-3-Chloroallyl aldehyde ⇌ 2 H(+) + cis-3-Chloroacrylic acid in the intracellular. R05238 (EC 1.2.1.3), encoded by Rleg_0442 or Rleg_2281 or Rleg_3171 or Rleg_3801 or Rleg_4113 or Rleg_5026 or Rleg_6546.